Latilactobacillus_curvatus_ELA204096_testmultiplegenomes (TheMEMOLab/SalmonMicrobialGenomeAtlas_SMGA): Purine metabolism
Organism: Latilactobacillus curvatus
51 reactions and 48 genes.
The model file names no subsystems; reactions are grouped by the subsystem or pathway that their identifiers have in BiGG, VMH, KEGG or MetaCyc, so a group may be only a fragment of its pathway.

- ATP -> H+ + Diphosphate + CAMP in the cytosol. ATP diphosphate lyase cyclizing 3 5 cyclic AMP forming (EC 4.6.1.1), encoded by Latilactobacillus_curvatus_ELA204096__testmultiplegenomes.RAST.CDS.96.
- ATP + H+ + AMP <-> 2 ADP in the cytosol. ATP AMP phosphotransferase (EC 2.7.4.3), encoded by Latilactobacillus_curvatus_ELA204096__testmultiplegenomes.RAST.CDS.769.
- ATP + GDP -> ADP + GTP in the cytosol. ATP GDP phosphotransferase (EC 2.7.4.6), encoded by unknown gene.
- H2O + GTP -> Phosphate + H+ + GDP in the cytosol. GTP phosphohydrolase (EC 3.6.1.15, 3.6.1.5, 3.6.5.1), encoded by Latilactobacillus_curvatus_ELA204096__testmultiplegenomes.RAST.CDS.746 or Latilactobacillus_curvatus_ELA204096__testmultiplegenomes.RAST.CDS.1503.
- H2O + Guanosine 3',5'-bis(diphosphate) -> Diphosphate + GDP in the cytosol. guanosine 3 5 bisdiphosphate 3 diphosphohydrolase (EC 3.1.7.2), encoded by Latilactobacillus_curvatus_ELA204096__testmultiplegenomes.RAST.CDS.1551.
- ATP + GTP -> 2 H+ + AMP + Guanosine 3'-diphosphate 5'-triphosphate in the cytosol. ATP GTP 3 diphosphotransferase (EC 2.7.6.5), encoded by Latilactobacillus_curvatus_ELA204096__testmultiplegenomes.RAST.CDS.1551 or Latilactobacillus_curvatus_ELA204096__testmultiplegenomes.RAST.CDS.97.
- Pyruvate + GTP -> H+ + Phosphoenolpyruvate + GDP in the cytosol. GTP pyruvate 2 O phosphotransferase (EC 2.7.1.40), encoded by Latilactobacillus_curvatus_ELA204096__testmultiplegenomes.RAST.CDS.198.
- Pyruvate + DATP <-> H+ + Phosphoenolpyruvate + DADP in the cytosol. dATP pyruvate 2 O phosphotransferase (EC 2.7.1.40), encoded by Latilactobacillus_curvatus_ELA204096__testmultiplegenomes.RAST.CDS.198.
- ATP + H+ + DAMP <-> ADP + DADP in the cytosol. ATP dAMP phosphotransferase (EC 2.7.4.11, 2.7.4.3), encoded by Latilactobacillus_curvatus_ELA204096__testmultiplegenomes.RAST.CDS.769.
- Pyruvate + DGTP <-> H+ + Phosphoenolpyruvate + DGDP in the cytosol. dGTP pyruvate 2 O phosphotransferase (EC 2.7.1.40), encoded by Latilactobacillus_curvatus_ELA204096__testmultiplegenomes.RAST.CDS.198.
- ATP + H+ + DGMP <-> ADP + DGDP in the cytosol. ATP dGMP phosphotransferase (EC 2.7.4.12, 2.7.4.8), encoded by Latilactobacillus_curvatus_ELA204096__testmultiplegenomes.RAST.CDS.1495 or Latilactobacillus_curvatus_ELA204096__testmultiplegenomes.RAST.CDS.1787.
- H2O + ITP -> 2 H+ + Diphosphate + IMP in the cytosol. Inosine 5 triphosphate pyrophosphohydrolase (EC 3.6.1.-, 3.6.1.19, 3.6.1.8), encoded by Latilactobacillus_curvatus_ELA204096__testmultiplegenomes.RAST.CDS.411.
- H2O + IMP <-> 5-Formamido-1-(5-phospho-D-ribosyl)imidazole-4-carboxamide in the cytosol. IMP 1 2 hydrolase decyclizing (EC 2.1.2.3, 3.5.4.10), encoded by Latilactobacillus_curvatus_ELA204096__testmultiplegenomes.RAST.CDS.664.
- 10-Formyltetrahydrofolate + 5-Amino-1-(5-Phospho-D-ribosyl)imidazole-4-carboxamide <-> 5,6,7,8-Tetrahydrofolate + 5-Formamido-1-(5-phospho-D-ribosyl)imidazole-4-carboxamide in the cytosol. 10 Formyltetrahydrofolate 5 phosphoribosyl 5 amino 4 imidazolecarboxamide formyltransferase (EC 2.1.2.3), encoded by Latilactobacillus_curvatus_ELA204096__testmultiplegenomes.RAST.CDS.664.
- 10-Formyltetrahydrofolate + N1-(5-Phospho-D-ribosyl)glycinamide <-> H+ + 5,6,7,8-Tetrahydrofolate + N2-Formyl-N1-(5-phospho-D-ribosyl)glycinamide in the cytosol. 10 Formyltetrahydrofolate 5 phosphoribosylglycinamide formyltransferase (EC 2.1.2.2), encoded by Latilactobacillus_curvatus_ELA204096__testmultiplegenomes.RAST.CDS.665.
- ATP + H2O + L-Glutamine + N2-Formyl-N1-(5-phospho-D-ribosyl)glycinamide -> ADP + Phosphate + H+ + L-Glutamate + 2-(Formamido)-N1-(5-phospho-D-ribosyl)acetamidine in the cytosol. 5 Phosphoribosylformylglycinamide L glutamine amido ligase ADP forming (EC 6.3.5.3), encoded by Latilactobacillus_curvatus_ELA204096__testmultiplegenomes.RAST.CDS.669 and Latilactobacillus_curvatus_ELA204096__testmultiplegenomes.RAST.CDS.668 and Latilactobacillus_curvatus_ELA204096__testmultiplegenomes.RAST.CDS.670.
- ATP + 2-(Formamido)-N1-(5-phospho-D-ribosyl)acetamidine -> ADP + Phosphate + H+ + 5-amino-1-(5-phospho-D-ribosyl)imidazole in the cytosol. 2 Formamido N1 5 phosphoribosylacetamidine cyclo ligase ADP forming (EC 6.3.3.1), encoded by Latilactobacillus_curvatus_ELA204096__testmultiplegenomes.RAST.CDS.666.
- ATP + Bicarbonate + 5-amino-1-(5-phospho-D-ribosyl)imidazole -> ADP + Phosphate + H+ + 5-phosphoribosyl-5-carboxyaminoimidazole in the cytosol. 5 amino 1 5 phospho D ribosylimidazole carbon dioxide ligase ADP forming (EC 6.3.4.18), encoded by Latilactobacillus_curvatus_ELA204096__testmultiplegenomes.RAST.CDS.1265 or Latilactobacillus_curvatus_ELA204096__testmultiplegenomes.RAST.CDS.673.
- 5-phosphoribosyl-5-carboxyaminoimidazole <-> 5-amino-1-(5-phospho-D-ribosyl)imidazole-4-carboxylate in the cytosol. 5 carboxyamino 1 5 phospho D ribosylimidazole carboxymutase (EC 5.4.99.18), encoded by Latilactobacillus_curvatus_ELA204096__testmultiplegenomes.RAST.CDS.674.
- ATP + L-Aspartate + 5-amino-1-(5-phospho-D-ribosyl)imidazole-4-carboxylate -> ADP + Phosphate + H+ + (S)-2-[5-Amino-1-(5-phospho-D-ribosyl)imidazole-4-carboxamido]succinate in the cytosol. 1 5 Phosphoribosyl 5 amino 4 carboxyimidazole L aspartate ligase ADP forming (EC 6.3.2.6), encoded by Latilactobacillus_curvatus_ELA204096__testmultiplegenomes.RAST.CDS.671.
- (S)-2-[5-Amino-1-(5-phospho-D-ribosyl)imidazole-4-carboxamido]succinate <-> H+ + Fumarate + 5-Amino-1-(5-Phospho-D-ribosyl)imidazole-4-carboxamide in the cytosol. 1 5 Phosphoribosyl 5 amino 4 N succinocarboxamide imidazole AMP lyase (EC 4.3.2.2), encoded by Latilactobacillus_curvatus_ELA204096__testmultiplegenomes.RAST.CDS.1264 or Latilactobacillus_curvatus_ELA204096__testmultiplegenomes.RAST.CDS.672.
- H+ + Diphosphate + 5-Amino-1-(5-Phospho-D-ribosyl)imidazole-4-carboxamide <-> 5-Phospho-alpha-D-ribose 1-diphosphate + 5a4icamide in the cytosol. 1 5 Phosphoribosyl 5 amino 4 imidazolecarboxamide pyrophosphate phosphoribosyltransferase (EC 2.4.2.7), encoded by Latilactobacillus_curvatus_ELA204096__testmultiplegenomes.RAST.CDS.1235.
- 5-Phospho-alpha-D-ribose 1-diphosphate + Adenine -> H+ + Diphosphate + AMP in the cytosol. AMP diphosphate phospho D ribosyltransferase (EC 2.4.2.7, 2.4.2.8), encoded by Latilactobacillus_curvatus_ELA204096__testmultiplegenomes.RAST.CDS.1235.
- H2O + L-Glutamine + 5-Phospho-alpha-D-ribose 1-diphosphate -> H+ + Diphosphate + L-Glutamate + 5-Phospho-beta-D-ribosylamine in the cytosol. 5 phosphoribosylamine diphosphate phospho alpha D ribosyltransferase glutamate amidating (EC 2.4.2.14), encoded by Latilactobacillus_curvatus_ELA204096__testmultiplegenomes.RAST.CDS.667.
- ATP + Glycine + 5-Phospho-beta-D-ribosylamine -> ADP + Phosphate + H+ + N1-(5-Phospho-D-ribosyl)glycinamide in the cytosol. 5 Phospho D ribosylamine glycine ligase ADP forming (EC 6.3.4.13), encoded by Latilactobacillus_curvatus_ELA204096__testmultiplegenomes.RAST.CDS.663.
- 5-Phospho-alpha-D-ribose 1-diphosphate + Hypoxanthine -> H+ + Diphosphate + IMP in the cytosol. IMP diphosphate phospho D ribosyltransferase (EC 2.4.2.8), encoded by Latilactobacillus_curvatus_ELA204096__testmultiplegenomes.RAST.CDS.1430.
- H2O + NAD+ + IMP <-> H+ + NADH + Xanthosine 5'-phosphate in the cytosol. IMP NAD plus oxidoreductase (EC 1.1.1.205), encoded by Latilactobacillus_curvatus_ELA204096__testmultiplegenomes.RAST.CDS.409 or Latilactobacillus_curvatus_ELA204096__testmultiplegenomes.RAST.CDS.1092.
- ATP + H2O + L-Glutamine + Xanthosine 5'-phosphate -> 3 H+ + Diphosphate + L-Glutamate + AMP + GMP in the cytosol. Xanthosine 5 phosphate L glutamine amido ligase AMP forming (EC 6.3.5.2), encoded by Latilactobacillus_curvatus_ELA204096__testmultiplegenomes.RAST.CDS.1855 or Latilactobacillus_curvatus_ELA204096__testmultiplegenomes.RAST.CDS.1855.
- ATP + H+ + GMP <-> ADP + GDP in the cytosol. ATP GMP phosphotransferase (EC 2.7.4.8), encoded by Latilactobacillus_curvatus_ELA204096__testmultiplegenomes.RAST.CDS.1495 or Latilactobacillus_curvatus_ELA204096__testmultiplegenomes.RAST.CDS.1787.
- 2 H+ + GMP + NADPH -> Ammonium + NADP+ + IMP in the cytosol. inosine 5 phosphate NADP plus oxidoreductase aminating (EC 1.6.6.8, 1.7.1.7), encoded by Latilactobacillus_curvatus_ELA204096__testmultiplegenomes.RAST.CDS.400.
- GTP + L-Aspartate + IMP -> Phosphate + 2 H+ + GDP + N6-(1,2-Dicarboxyethyl)-AMP in the cytosol. IMP L aspartate ligase GDP forming (EC 6.3.4.4), encoded by Latilactobacillus_curvatus_ELA204096__testmultiplegenomes.RAST.CDS.1018.
- N6-(1,2-Dicarboxyethyl)-AMP <-> AMP + Fumarate in the cytosol. N6 1 2 dicarboxyethylAMP AMP lyase fumarate forming (EC 4.3.2.2), encoded by (Latilactobacillus_curvatus_ELA204096__testmultiplegenomes.RAST.CDS.672 or Latilactobacillus_curvatus_ELA204096__testmultiplegenomes.RAST.CDS.1264) or (Latilactobacillus_curvatus_ELA204096__testmultiplegenomes.RAST.CDS.672 or Latilactobacillus_curvatus_ELA204096__testmultiplegenomes.RAST.CDS.1264).
- 5-Phospho-alpha-D-ribose 1-diphosphate + Guanine -> H+ + Diphosphate + GMP in the cytosol. GMP diphosphate 5 phospho alpha D ribosyltransferase (EC 2.4.2.22, 2.4.2.7, 2.4.2.8), encoded by Latilactobacillus_curvatus_ELA204096__testmultiplegenomes.RAST.CDS.1430.
- 5-Phospho-alpha-D-ribose 1-diphosphate + Xanthine -> H+ + Diphosphate + Xanthosine 5'-phosphate in the cytosol. XMP pyrophosphate phosphoribosyltransferase (EC 2.4.2.22, 2.4.2.8), encoded by Latilactobacillus_curvatus_ELA204096__testmultiplegenomes.RAST.CDS.1266.
- H2O + ADPribose -> 2 H+ + AMP + Alpha-D-Ribose 5-phosphate in the cytosol. ADP ribose ribophosphohydrolase (EC 3.6.1.-, 3.6.1.13, 3.6.1.21), encoded by Latilactobacillus_curvatus_ELA204096__testmultiplegenomes.RAST.CDS.870.
- H2O + Adenosine <-> Adenine + D-Ribose in the cytosol. Adenosine ribohydrolase (EC 3.2.2.1, 3.2.2.7, 3.2.2.8), encoded by Latilactobacillus_curvatus_ELA204096__testmultiplegenomes.RAST.CDS.1111.
- H2O + H+ + Adenine -> Ammonium + Hypoxanthine in the cytosol. Adenine aminohydrolase (EC 3.5.4.2), encoded by Latilactobacillus_curvatus_ELA204096__testmultiplegenomes.RAST.CDS.640 or Latilactobacillus_curvatus_ELA204096__testmultiplegenomes.RAST.CDS.641.
- H2O + Inosine <-> D-Ribose + Hypoxanthine in the cytosol. Inosine ribohydrolase (EC 3.2.2.1, 3.2.2.2, 3.2.2.8), encoded by Latilactobacillus_curvatus_ELA204096__testmultiplegenomes.RAST.CDS.1111 or (Latilactobacillus_curvatus_ELA204096__testmultiplegenomes.RAST.CDS.339 or Latilactobacillus_curvatus_ELA204096__testmultiplegenomes.RAST.CDS.1098).
- H2O + Guanosine <-> D-Ribose + Guanine in the cytosol. Guanosine ribohydrolase (EC 3.2.2.1, 3.2.2.8), encoded by Latilactobacillus_curvatus_ELA204096__testmultiplegenomes.RAST.CDS.339 or Latilactobacillus_curvatus_ELA204096__testmultiplegenomes.RAST.CDS.1098.
- H2O + H+ + Guanine -> Ammonium + Xanthine in the cytosol. Guanine aminohydrolase (EC 3.5.4.3), encoded by Latilactobacillus_curvatus_ELA204096__testmultiplegenomes.RAST.CDS.480.
- H2O + Xanthosine <-> D-Ribose + Xanthine in the cytosol. Xanthosine ribohydrolase (EC 3.2.2.1, 3.2.2.8), encoded by Latilactobacillus_curvatus_ELA204096__testmultiplegenomes.RAST.CDS.1098 or Latilactobacillus_curvatus_ELA204096__testmultiplegenomes.RAST.CDS.339.
- ATP + Deoxyadenosine -> ADP + H+ + DAMP in the cytosol. ATP deoxyadenosine 5 phosphotransferase (EC 2.7.1.76), encoded by Latilactobacillus_curvatus_ELA204096__testmultiplegenomes.RAST.CDS.873 and Latilactobacillus_curvatus_ELA204096__testmultiplegenomes.RAST.CDS.873.
- H2O + XTP -> 2 H+ + Diphosphate + Xanthosine 5'-phosphate in the cytosol. XTP pyrophosphohydrolase (EC 3.6.1.-, 3.6.1.19, 3.6.1.66), encoded by Latilactobacillus_curvatus_ELA204096__testmultiplegenomes.RAST.CDS.411.
- H2O + DITP(4-) -> 2 H+ + Diphosphate + DIMP C10H12N4O7P in the cytosol. 2 Deoxyinosine 5 triphosphate pyrophosphohydrolase (EC 3.6.1.-, 3.6.1.19), encoded by Latilactobacillus_curvatus_ELA204096__testmultiplegenomes.RAST.CDS.411.
- 5hxudidzcba -> CO2 + alltn_R in the cytosol. R06605, encoded by unknown gene.
- ADP + Reduced thioredoxin -> H2O + DADP + Oxidized thioredoxin in the cytosol. 2 Deoxyadenosine 5 diphosphate oxidized thioredoxin 2 oxidoreductase (EC 1.17.4.1), encoded by Latilactobacillus_curvatus_ELA204096__testmultiplegenomes.RAST.CDS.287 and Latilactobacillus_curvatus_ELA204096__testmultiplegenomes.RAST.CDS.288 and Latilactobacillus_curvatus_ELA204096__testmultiplegenomes.RAST.CDS.971.
- ATP + Reduced thioredoxin -> H2O + DATP + Oxidized thioredoxin in the cytosol. 2 Deoxyadenosine 5 triphosphate oxydized thioredoxin 2 oxidoreductase (EC 1.17.4.2), encoded by Latilactobacillus_curvatus_ELA204096__testmultiplegenomes.RAST.CDS.80.
- GDP + Reduced thioredoxin -> H2O + DGDP + Oxidized thioredoxin in the cytosol. 2 Deoxyguanosine 5 diphosphate oxidized thioredoxin 2 oxidoreductase (EC 1.17.4.1), encoded by (Latilactobacillus_curvatus_ELA204096__testmultiplegenomes.RAST.CDS.971 and Latilactobacillus_curvatus_ELA204096__testmultiplegenomes.RAST.CDS.287 and Latilactobacillus_curvatus_ELA204096__testmultiplegenomes.RAST.CDS.288) or (Latilactobacillus_curvatus_ELA204096__testmultiplegenomes.RAST.CDS.1681 or Latilactobacillus_curvatus_ELA204096__testmultiplegenomes.RAST.CDS.1909 or Latilactobacillus_curvatus_ELA204096__testmultiplegenomes.RAST.CDS.419).
- GTP + Reduced thioredoxin -> H2O + DGTP + Oxidized thioredoxin in the cytosol. 2 Deoxyguanosine 5 triphosphate oxydized thioredoxin 2 oxidoreductase (EC 1.17.4.2), encoded by Latilactobacillus_curvatus_ELA204096__testmultiplegenomes.RAST.CDS.80.
- ATP + Deoxyguanosine -> ADP + H+ + DGMP in the cytosol. ATP deoxyguanosine 5 phosphotransferase (EC 2.7.1.113), encoded by Latilactobacillus_curvatus_ELA204096__testmultiplegenomes.RAST.CDS.873 and Latilactobacillus_curvatus_ELA204096__testmultiplegenomes.RAST.CDS.873.
- H2O + DGMP -> Phosphate + Deoxyguanosine in the cytosol. 2 Deoxyguanosine 5 monophosphate phosphohydrolase (EC 3.1.3.5), encoded by Latilactobacillus_curvatus_ELA204096__testmultiplegenomes.RAST.CDS.355.